m9-EX_glc_e:2.48-EX_glcn_e:2.48-EX_fru_e:0.44Context_Model (extrevaro/e-merlin): Arginine and proline metabolism
Organism: Pseudomonas putida KT2440
35 reactions and 48 genes.
The model file names no subsystems; reactions are grouped by the subsystem or pathway that their identifiers have in BiGG, VMH, KEGG or MetaCyc, so a group may be only a fragment of its pathway.

1. Acetylornithine deacetylase, EC 3.5.1.14, 3.5.1.16
   N2-Acetyl-L-ornithine + H2O → Acetate + Ornithine  (cytosol)
   Genes: PP_1346 or PP_5186

2. Ornithine carbamoyltransferase, EC 2.1.3.3
   Carbamoyl phosphate + Ornithine → L-Citrulline + H+ + Phosphate  (cytosol)
   Genes: PP_1000 and PP_1079

3. Argininosuccinate synthase, EC 6.3.4.5
   L-Aspartate + ATP C10H12N5O13P3 + L-Citrulline → AMP C10H12N5O7P + N(omega)-(L-Arginino)succinate + H+ + Diphosphate  (cytosol)
   Genes: PP_1088

4. Argininosuccinate lyase, EC 4.3.2.1
   N(omega)-(L-Arginino)succinate ⇌ L-Arginine + Fumarate  (cytosol)
   Genes: PP_0184

5. Arginine decarboxylase, EC 4.1.1.19
   L-Arginine + H+ → Agmatine + CO2  (cytosol)
   Genes: PP_0567

6. Agmatinase, EC 3.5.3.11
   Agmatine + H2O → Putrescine + Urea CH4N2O  (cytosol)
   Genes: PP_2196

7. Putrescine Transaminase, EC 2.6.1.29, 2.6.1.82
   2-Oxoglutarate + Putrescine → 4-Aminobutanal + L-Glutamate  (cytosol)
   Genes: PP_2180 or PP_5182

8. Aminobutyraldehyde dehydrogenase, EC 1.2.1.-, 1.2.1.19, 1.2.1.3
   4-Aminobutanal + H2O + Nicotinamide adenine dinucleotide → 4-Aminobutanoate + 2 H+ + Nicotinamide adenine dinucleotide - reduced  (cytosol)
   Genes: PP_1481 or PP_2801 or PP_5278

9. 4-aminobutyrate transaminase, EC 2.6.1.19
   4-Aminobutanoate + 2-Oxoglutarate → L-Glutamate + Succinic semialdehyde  (cytosol)
   Genes: PP_0214 or PP_4108

10. Acetylornithine transaminase, EC 2.6.1.11
   N2-Acetyl-L-ornithine + 2-Oxoglutarate ⇌ N-Acetyl-L-glutamate 5-semialdehyde + L-Glutamate  (cytosol)
   Genes: PP_4481

11. N-acetyl-g-glutamyl-phosphate reductase, EC 1.2.1.38
   N-Acetyl-L-glutamate 5-semialdehyde + Nicotinamide adenine dinucleotide phosphate + Phosphate ⇌ N-Acetyl-L-glutamyl 5-phosphate + H+ + Nicotinamide adenine dinucleotide phosphate - reduced  (cytosol)
   Genes: PP_0432 or PP_3633

12. Glutamate 5-kinase, EC 2.7.2.11
   ATP C10H12N5O13P3 + L-Glutamate → ADP C10H12N5O10P2 + L-Glutamate 5-phosphate  (cytosol)
   Genes: PP_0691

13. 2-keto-4-methylthiobutyrate transamination, EC 2.6.1.5, 2.6.1.57
   2-keto-4-methylthiobutyrate + L-Glutamate → 2-Oxoglutarate + L-Methionine  (cytosol)
   Genes: PP_1972 or PP_3590

14. Succinylornithine transaminase, EC 2.6.1.81
   2-Oxoglutarate + N2-Succinyl-L-ornithine → L-Glutamate + N2-Succinyl-L-glutamate 5-semialdehyde  (cytosol)
   Genes: PP_4481

15. N-acetylglutamate synthase, EC 2.3.1.1
   Acetyl-CoA + L-Glutamate → N-Acetyl-L-glutamate + Coenzyme A + H+  (cytosol)
   Genes: PP_5185

16. Acetylglutamate kinase, EC 2.7.2.8
   N-Acetyl-L-glutamate + ATP C10H12N5O13P3 → N-Acetyl-L-glutamyl 5-phosphate + ADP C10H12N5O10P2  (cytosol)
   Genes: PP_5289

17. Succinylglutamic semialdehyde dehydrogenase, EC 1.2.1.71
   H2O + Nicotinamide adenine dinucleotide + N2-Succinyl-L-glutamate 5-semialdehyde → 2 H+ + Nicotinamide adenine dinucleotide - reduced + N2-Succinyl-L-glutamate  (cytosol)
   Genes: PP_4478

18. Succinylglutamate desuccinylase, EC 3.5.1.96
   H2O + N2-Succinyl-L-glutamate → L-Glutamate + Succinate  (cytosol)
   Genes: PP_4475

19. Succinate-semialdehyde dehydrogenase (NADP), EC 1.2.1.16, 1.2.1.79
   H2O + Nicotinamide adenine dinucleotide phosphate + Succinic semialdehyde → 2 H+ + Nicotinamide adenine dinucleotide phosphate - reduced + Succinate  (cytosol)
   Genes: PP_0213 or PP_2488 or PP_3151 or PP_4422

20. L Arginine pyruvate transaminase, EC 2.6.1.84
   L-Arginine + Pyruvate ⇌ 2-Oxoarginine + L-Alanine  (cytosol)
   Genes: PP_3721

21. Oxoarginine decarboxylase, EC 4.1.1.75
   2-Oxoarginine + H+ → CO2 + 4-Guanidinobutanal  (cytosol)
   Genes: PP_1394 or PP_3723

22. 4 Guanidinobutanoate, EC 1.2.1.54
   4-Guanidinobutanal + H2O + Nicotinamide adenine dinucleotide → 4 Guanidinobutanoate C5H11N3O2 + 2 H+ + Nicotinamide adenine dinucleotide - reduced  (cytosol)
   Genes: PP_5278

23. 4-Guanidinobutanoate amidinohydrolase, EC 3.5.3.7
   4 Guanidinobutanoate C5H11N3O2 + H2O → 4-Aminobutanoate + Urea CH4N2O  (cytosol)
   Genes: PP_4523

24. Arginine deiminase, EC 3.5.3.6
   L-Arginine + H2O + H+ → L-Citrulline + Ammonium  (cytosol)
   Genes: PP_1001

25. Ornithine carbamoyltransferase  catabolic
   L-Citrulline + H+ + Phosphate → Carbamoyl phosphate + Ornithine  (cytosol)
   Genes: PP_1000

26. Ornithine cyclodeaminase, EC 4.3.1.12
   Ornithine → Ammonium + L-Proline  (cytosol)
   Genes: PP_3190 or PP_3533 or PP_4431

27. Ornithine Decarboxylase, EC 4.1.1.17
   H+ + Ornithine → CO2 + Putrescine  (cytosol)
   Genes: PP_0864

28. Arginine racemase
   L-Arginine ⇌ D-Arginine  (cytosol)
   Genes: PP_3722

29. Arginine succinyltransferase, EC 2.3.1.109
   L-Arginine + Succinyl-CoA → Coenzyme A + H+ + N2-Succinyl-L-arginine  (cytosol)
   Genes: PP_4479 and PP_4480

30. Succinylarginine dihydrolase, EC 3.5.3.23
   2 H2O + 2 H+ + N2-Succinyl-L-arginine → CO2 + 2 Ammonium + N2-Succinyl-L-ornithine  (cytosol)
   Genes: PP_4477

31. Aminopeptidase (pro-gly)
   H2O + L-Prolinylglycine → Glycine + L-Proline  (cytosol)
   Genes: PP_0980 or PP_2017

32. Arginine decarboxylase, EC 4.1.1.19
   L-Arginine + H+ → Agmatine + CO2  (periplasm)
   Genes: PP_0567

33. L-glutamate 5-semialdehyde dehydratase (spontaneous)
   L-Glutamate 5-semialdehyde → 1-Pyrroline-5-carboxylate + H2O + H+  (cytosol)
   Genes: PP_s0001

34. Pyrroline-5-carboxylate reductase, EC 1.5.1.2
   1-Pyrroline-5-carboxylate + 2 H+ + Nicotinamide adenine dinucleotide phosphate - reduced → Nicotinamide adenine dinucleotide phosphate + L-Proline  (cytosol)
   Genes: PP_3778 or PP_5095

35. 5-methylthioribose-1-phosphate isomerase, EC 5.3.1.23
   5-Methylthio-5-deoxy-D-ribose 1-phosphate ⇌ 5-Methylthio-5-deoxy-D-ribulose 1-phosphate  (cytosol)
   Genes: PP_1766